Exchange/demand reaction in Limosilactobacillus reuteri MM2-3
Subsystem of Lactobacillus_reuteri_MM2_3_ (opencobra/cobratoolbox), a genome-scale metabolic model of Limosilactobacillus reuteri MM2-3. It holds 403 reactions and 111 genes.

1. Demand for ATP, Cytosolic
   ATP + H2O => ADP + H+ + phosphate  (cytosol)

2. DNA replication
   => DNA replication  (cytosol)
   Genes: 585517.3.peg.1015 and 585517.3.peg.1021 and 585517.3.peg.1290 and 585517.3.peg.1382 and 585517.3.peg.1389 and 585517.3.peg.1394 and 585517.3.peg.1395 and 585517.3.peg.1404 and 585517.3.peg.1418 and 585517.3.peg.1422 and 585517.3.peg.1423 and 585517.3.peg.1727 and 585517.3.peg.1799 and 585517.3.peg.1814 and 585517.3.peg.406 and 585517.3.peg.407 and 585517.3.peg.410 and 585517.3.peg.411 and 585517.3.peg.413 and 585517.3.peg.640 and 585517.3.peg.641

3. Protein biosynthesis
   => Protein biosynthesis  (cytosol)
   Genes: 585517.3.peg.1033 and 585517.3.peg.1038 and 585517.3.peg.1042 and 585517.3.peg.1045 and 585517.3.peg.1242 and 585517.3.peg.1291 and 585517.3.peg.1292 and 585517.3.peg.1324 and 585517.3.peg.1331 and 585517.3.peg.1365 and 585517.3.peg.1368 and 585517.3.peg.1380 and 585517.3.peg.1381 and 585517.3.peg.1500 and 585517.3.peg.1591 and 585517.3.peg.1598 and 585517.3.peg.1618 and 585517.3.peg.1648 and 585517.3.peg.1653 and 585517.3.peg.1677 and 585517.3.peg.1702 and 585517.3.peg.1729 and 585517.3.peg.1730 and 585517.3.peg.1741 and 585517.3.peg.1752 and 585517.3.peg.1753 and 585517.3.peg.1760 and 585517.3.peg.1769 and 585517.3.peg.1780 and 585517.3.peg.1782 and 585517.3.peg.1800 and 585517.3.peg.1807 and 585517.3.peg.1818 and 585517.3.peg.286 and 585517.3.peg.303 and 585517.3.peg.319 and 585517.3.peg.345 and 585517.3.peg.405 and 585517.3.peg.412 and 585517.3.peg.414 and 585517.3.peg.416 and 585517.3.peg.500 and 585517.3.peg.552 and 585517.3.peg.636 and 585517.3.peg.637 and 585517.3.peg.638 and 585517.3.peg.646 and 585517.3.peg.647 and 585517.3.peg.652 and 585517.3.peg.654 and 585517.3.peg.655 and 585517.3.peg.656 and 585517.3.peg.660 and 585517.3.peg.661 and 585517.3.peg.662 and 585517.3.peg.663 and 585517.3.peg.664 and 585517.3.peg.665 and 585517.3.peg.666 and 585517.3.peg.667 and 585517.3.peg.668 and 585517.3.peg.669 and 585517.3.peg.670 and 585517.3.peg.671 and 585517.3.peg.672 and 585517.3.peg.673 and 585517.3.peg.674 and 585517.3.peg.675 and 585517.3.peg.676 and 585517.3.peg.677 and 585517.3.peg.678 and 585517.3.peg.679 and 585517.3.peg.680 and 585517.3.peg.683 and 585517.3.peg.684 and 585517.3.peg.964 and 585517.3.peg.993 and 585517.3.peg.997

4. RNA transcription
   => RNA transcription  (cytosol)
   Genes: 585517.3.peg.1225 and 585517.3.peg.1334 and 585517.3.peg.1383 and 585517.3.peg.1406 and 585517.3.peg.1813 and 585517.3.peg.1821 and 585517.3.peg.404 and 585517.3.peg.425 and 585517.3.peg.426 and 585517.3.peg.653 and 585517.3.peg.687 and 585517.3.peg.688

Boundary reactions, cytosol, leaves the system: 2-Oxobutanoate; cardiolipin (tetratetradecanoyl, n-C14:0); cardiolipin (tetrahexadecanoyl, n-C16:0); cardiolipin (tetraoctadecanoyl, n-C18:0); cardiolipin (14-methyl-pentadecanoyl, iso-C16).

Boundary reactions, cytosol, both ways: 4,5-dihydroxy-2,3-pentanedione; Produced biomass; 5,6-Dimethylbenzimidazole.

Boundary reactions, extracellular space, both ways: Propane-1,3-diol; 4-hydroxybenzoate; chenodeoxycholate; mucin-type O-glycan No 100; released mucin-type O-glycan No 100; mucin-type O-glycan No 101; released mucin-type O-glycan No 101; mucin-type O-glycan No 102; released mucin-type O-glycan No 102; mucin-type O-glycan No 104; released mucin-type O-glycan No 104; mucin-type O-glycan No 105; released mucin-type O-glycan No 105; mucin-type O-glycan No 106; released mucin-type O-glycan No 106; mucin-type O-glycan No 107; released mucin-type O-glycan No 107; mucin-type O-glycan No 109; released mucin-type O-glycan No 109; mucin-type O-glycan No 110; released mucin-type O-glycan No 110; mucin-type O-glycan No 111; released mucin-type O-glycan No 111; mucin-type O-glycan No 112; released mucin-type O-glycan No 112; mucin-type O-glycan No 113; released mucin-type O-glycan No 113; mucin-type O-glycan No 114; released mucin-type O-glycan No 114; mucin-type O-glycan No 115; released mucin-type O-glycan No 115; mucin-type O-glycan No 117; released mucin-type O-glycan No 117; mucin-type O-glycan No 12; mucin-type O-glycan No 120; released mucin-type O-glycan No 120; mucin-type O-glycan No 126; released mucin-type O-glycan No 126; released mucin-type O-glycan No 12; mucin-type O-glycan No 13; mucin-type O-glycan No 130; released mucin-type O-glycan No 130; mucin-type O-glycan No 131; released mucin-type O-glycan No 131; mucin-type O-glycan No 137; released mucin-type O-glycan No 137; mucin-type O-glycan No 138; released mucin-type O-glycan No 138; mucin-type O-glycan No 139; released mucin-type O-glycan No 139; released mucin-type O-glycan No 13; mucin-type O-glycan No 14; mucin-type O-glycan No 140; released mucin-type O-glycan No 140; mucin-type O-glycan No 141; released mucin-type O-glycan No 141; mucin-type O-glycan No 142; released mucin-type O-glycan No 142; mucin-type O-glycan No 143; released mucin-type O-glycan No 143; mucin-type O-glycan No 144; released mucin-type O-glycan No 144; mucin-type O-glycan No 145; released mucin-type O-glycan No 145; mucin-type O-glycan No 146; released mucin-type O-glycan No 146; mucin-type O-glycan No 147; released mucin-type O-glycan No 147; mucin-type O-glycan No 148; released mucin-type O-glycan No 148; mucin-type O-glycan No 149; released mucin-type O-glycan No 149; released mucin-type O-glycan No 14; mucin-type O-glycan No 150; released mucin-type O-glycan No 150; mucin-type O-glycan No 151; released mucin-type O-glycan No 151; mucin-type O-glycan No 152; released mucin-type O-glycan No 152; mucin-type O-glycan No 153; released mucin-type O-glycan No 153; mucin-type O-glycan No 154; released mucin-type O-glycan No 154; mucin-type O-glycan No 155; released mucin-type O-glycan No 155; mucin-type O-glycan No 156; released mucin-type O-glycan No 156; mucin-type O-glycan No 157; released mucin-type O-glycan No 157; mucin-type O-glycan No 158; released mucin-type O-glycan No 158; mucin-type O-glycan No 159; released mucin-type O-glycan No 159; mucin-type O-glycan No 16; mucin-type O-glycan No 160; released mucin-type O-glycan No 160; mucin-type O-glycan No 161; released mucin-type O-glycan No 161; mucin-type O-glycan No 163; released mucin-type O-glycan No 163; mucin-type O-glycan No 164; released mucin-type O-glycan No 164; mucin-type O-glycan No 165; released mucin-type O-glycan No 165; mucin-type O-glycan No 166; released mucin-type O-glycan No 166; mucin-type O-glycan No 167; released mucin-type O-glycan No 167; mucin-type O-glycan No 168; released mucin-type O-glycan No 168; mucin-type O-glycan No 169; released mucin-type O-glycan No 169; released mucin-type O-glycan No 16; mucin-type O-glycan No 170; released mucin-type O-glycan No 170; mucin-type O-glycan No 171; released mucin-type O-glycan No 171; mucin-type O-glycan No 172; released mucin-type O-glycan No 172; mucin-type O-glycan No 173; released mucin-type O-glycan No 173; mucin-type O-glycan No 174; released mucin-type O-glycan No 174; mucin-type O-glycan No 175; released mucin-type O-glycan No 175; mucin-type O-glycan No 176; released mucin-type O-glycan No 176; mucin-type O-glycan No 177; released mucin-type O-glycan No 177; mucin-type O-glycan No 178; released mucin-type O-glycan No 178; mucin-type O-glycan No 179; released mucin-type O-glycan No 179; mucin-type O-glycan No 18; mucin-type O-glycan No 180; released mucin-type O-glycan No 180; mucin-type O-glycan No 181; released mucin-type O-glycan No 181; mucin-type O-glycan No 182; released mucin-type O-glycan No 182; released mucin-type O-glycan No 18; mucin-type O-glycan No 195; released mucin-type O-glycan No 195; mucin-type O-glycan No 196; released mucin-type O-glycan No 196; mucin-type O-glycan No 2; mucin-type O-glycan No 21; released mucin-type O-glycan No 21; mucin-type O-glycan No 22; released mucin-type O-glycan No 22.

Boundary reactions, extracellular space, both ways: mucin-type O-glycan No 23; released mucin-type O-glycan No 23; mucin-type O-glycan No 25; released mucin-type O-glycan No 25; mucin-type O-glycan No 26; released mucin-type O-glycan No 26; mucin-type O-glycan No 27; released mucin-type O-glycan No 27; mucin-type O-glycan No 28; released mucin-type O-glycan No 28; mucin-type O-glycan No 29; released mucin-type O-glycan No 29; released mucin-type O-glycan No 2; mucin-type O-glycan No 3; mucin-type O-glycan No 30; released mucin-type O-glycan No 30; mucin-type O-glycan No 31; released mucin-type O-glycan No 31; mucin-type O-glycan No 32; released mucin-type O-glycan No 32; mucin-type O-glycan No 34; released mucin-type O-glycan No 34; mucin-type O-glycan No 35; released mucin-type O-glycan No 35; mucin-type O-glycan No 36; released mucin-type O-glycan No 36; mucin-type O-glycan No 39; released mucin-type O-glycan No 39; released mucin-type O-glycan No 3; mucin-type O-glycan No 4; mucin-type O-glycan No 42; released mucin-type O-glycan No 42; mucin-type O-glycan No 45; released mucin-type O-glycan No 45; mucin-type O-glycan No 46; released mucin-type O-glycan No 46; mucin-type O-glycan No 48; released mucin-type O-glycan No 48; released mucin-type O-glycan No 4; mucin-type O-glycan No 5; mucin-type O-glycan No 51; released mucin-type O-glycan No 51; mucin-type O-glycan No 53; released mucin-type O-glycan No 53; mucin-type O-glycan No 55; released mucin-type O-glycan No 55; mucin-type O-glycan No 56; released mucin-type O-glycan No 56; mucin-type O-glycan No 57; released mucin-type O-glycan No 57; mucin-type O-glycan No 58; released mucin-type O-glycan No 58; released mucin-type O-glycan No 5; mucin-type O-glycan No 6; mucin-type O-glycan No 61; released mucin-type O-glycan No 61; mucin-type O-glycan No 64; released mucin-type O-glycan No 64; mucin-type O-glycan No 65; released mucin-type O-glycan No 65; mucin-type O-glycan No 66; released mucin-type O-glycan No 66; mucin-type O-glycan No 68; released mucin-type O-glycan No 68; mucin-type O-glycan No 69; released mucin-type O-glycan No 69; released mucin-type O-glycan No 6; mucin-type O-glycan No 70; released mucin-type O-glycan No 70; mucin-type O-glycan No 71; released mucin-type O-glycan No 71; mucin-type O-glycan No 72; released mucin-type O-glycan No 72; mucin-type O-glycan No 74; released mucin-type O-glycan No 74; mucin-type O-glycan No 75; released mucin-type O-glycan No 75; mucin-type O-glycan No 77; released mucin-type O-glycan No 77; mucin-type O-glycan No 78; released mucin-type O-glycan No 78; mucin-type O-glycan No 79; released mucin-type O-glycan No 79; mucin-type O-glycan No 80; released mucin-type O-glycan No 80; mucin-type O-glycan No 81; released mucin-type O-glycan No 81; mucin-type O-glycan No 82; released mucin-type O-glycan No 82; mucin-type O-glycan No 83; released mucin-type O-glycan No 83; mucin-type O-glycan No 84; released mucin-type O-glycan No 84; mucin-type O-glycan No 85; released mucin-type O-glycan No 85; mucin-type O-glycan No 90; released mucin-type O-glycan No 90; mucin-type O-glycan No 91; released mucin-type O-glycan No 91; mucin-type O-glycan No 92; released mucin-type O-glycan No 92; mucin-type O-glycan No 93; released mucin-type O-glycan No 93; mucin-type O-glycan No 94; released mucin-type O-glycan No 94; mucin-type O-glycan No 95; released mucin-type O-glycan No 95; mucin-type O-glycan No 96; released mucin-type O-glycan No 96; mucin-type O-glycan No 97; released mucin-type O-glycan No 97; mucin-type O-glycan No 98; released mucin-type O-glycan No 98; mucin-type O-glycan No 99; released mucin-type O-glycan No 99; T antigen (core 1); Tn antigen; acetate; acetaldehyde; N-acetyl-D-galactosamine; Alpha-2,6-N-acetylneuraminate-N-acetylgalactosamine; Adenosylcobalamin; Beta-1,3-N-acetylglucosamine-N-acetylgalactosamine; Beta-1,6-N-acetylglucosamine-N-acetylgalactosamine; D-alanine; L-alanine; L-alanyl-L-histidine; L-alanyl-L-threonine; Allantoin; L-arabinose; L-argininium(1+); Arsenobetaine; L-asparagine; Biotin; calcium(2+); Cob(I)alamin; Cadmium; L-cysteinylglycine; Cholate; Chloride; carbon dioxide; Co2+; Core 2; released Core 2; Core 3; Core 6; Core 8; cytosine; crotonobetaine; Cu2+.

Boundary reactions, extracellular space, both ways: L-cysteine; laurate; Dextrin; glycochenodeoxycholate; Diacetyl; Dephospho-CoA; 2-deoxy-D-ribose; ethanol; F1alpha; released F1alpha antigen; Fe2+; Fe3+; Fumarate; D-Galactose; Alpha-1,3-Galactose-N-acetylgalactosamine; Beta-1,3-Galactose-N-acetylgalactosamine; galactitol; gamma-butyrobetaine; glycocholate; D-glucose; D-gluconate; L-glutamine; L-glutamate(1-); Glycine; glycine betaine; Glycerol; proton; Hydrogen; Water; Hexadecanoate (n-C16:0); Hg2+; L-histidine; Hypoxanthine; L-isoleucine; indole-3-acetate; potassium; (R)-lactate; (S)-lactate; L-leucine; L-lysinium(1+); Maltose; mannotriose (beta-1,4); Melibiose; D-Methionine; L-methionine; L-methionine-R-sulfoxide; L-Methionine Sulfoxide; magnesium; Mn2+; Sodium; Nicotinate; Ammonium; NMN; Nitrite; Nitrate; O2; octadecanoate (n-C18:0); Ornithine; Lead; L-phenylalanine; hydrogenphosphate; (R)-Pantothenate; L-proline; Putrescine; Pyridoxal; Pyridoxine; Raffinose; D-ribose; Riboflavin; sialyl-Tn antigen; D-serine; L-serine; sulfate; Spermidine; Stachyose; Succinate; Sucrose; Taurine; taurocholate; taurochenodeoxycholate; Thiamin; L-threonine; L-tryptophan; tetradecanoate (n-C14:0); L-tyrosine; uracil; Urea; L-valine; Xanthine; aldehydo-D-xylose; Zinc.

Genes: 585517.3.peg.1015, 585517.3.peg.1021, 585517.3.peg.1290, 585517.3.peg.1382, 585517.3.peg.1389, 585517.3.peg.1394, 585517.3.peg.1395, 585517.3.peg.1404, 585517.3.peg.1418, 585517.3.peg.1422, 585517.3.peg.1423, 585517.3.peg.1727, 585517.3.peg.1799, 585517.3.peg.1814, 585517.3.peg.406, 585517.3.peg.407, 585517.3.peg.410, 585517.3.peg.411, 585517.3.peg.413, 585517.3.peg.640, 585517.3.peg.641, 585517.3.peg.1033, 585517.3.peg.1038, 585517.3.peg.1042, 585517.3.peg.1045, 585517.3.peg.1242, 585517.3.peg.1291, 585517.3.peg.1292, 585517.3.peg.1324, 585517.3.peg.1331, 585517.3.peg.1365, 585517.3.peg.1368, 585517.3.peg.1380, 585517.3.peg.1381, 585517.3.peg.1500, 585517.3.peg.1591, 585517.3.peg.1598, 585517.3.peg.1618, 585517.3.peg.1648, 585517.3.peg.1653, 585517.3.peg.1677, 585517.3.peg.1702, 585517.3.peg.1729, 585517.3.peg.1730, 585517.3.peg.1741, 585517.3.peg.1752, 585517.3.peg.1753, 585517.3.peg.1760, 585517.3.peg.1769, 585517.3.peg.1780, 585517.3.peg.1782, 585517.3.peg.1800, 585517.3.peg.1807, 585517.3.peg.1818, 585517.3.peg.286, 585517.3.peg.303, 585517.3.peg.319, 585517.3.peg.345, 585517.3.peg.405, 585517.3.peg.412, 585517.3.peg.414, 585517.3.peg.416, 585517.3.peg.500, 585517.3.peg.552, 585517.3.peg.636, 585517.3.peg.637, 585517.3.peg.638, 585517.3.peg.646, 585517.3.peg.647, 585517.3.peg.652, 585517.3.peg.654, 585517.3.peg.655, 585517.3.peg.656, 585517.3.peg.660, 585517.3.peg.661, 585517.3.peg.662, 585517.3.peg.663, 585517.3.peg.664, 585517.3.peg.665, 585517.3.peg.666, 585517.3.peg.667, 585517.3.peg.668, 585517.3.peg.669, 585517.3.peg.670, 585517.3.peg.671, 585517.3.peg.672, 585517.3.peg.673, 585517.3.peg.674, 585517.3.peg.675, 585517.3.peg.676, 585517.3.peg.677, 585517.3.peg.678, 585517.3.peg.679, 585517.3.peg.680, 585517.3.peg.683, 585517.3.peg.684, 585517.3.peg.964, 585517.3.peg.993, 585517.3.peg.997, 585517.3.peg.1225, 585517.3.peg.1334, 585517.3.peg.1383, 585517.3.peg.1406, 585517.3.peg.1813, 585517.3.peg.1821, 585517.3.peg.404, 585517.3.peg.425, 585517.3.peg.426, 585517.3.peg.653, 585517.3.peg.687, 585517.3.peg.688